Transport, extracellular in an organism or community that the file does not name
Subsystem of lane122s000530_shovill (franciscozorrilla/soil_auxo), a genome-scale metabolic model of an organism or community that the file does not name. It holds 35 reactions and 40 genes.
The model file names no subsystems; reactions are grouped by the subsystem or pathway that their identifiers have in BiGG, VMH, KEGG or MetaCyc, so a group may be only a fragment of its pathway.

1. L arabinitol transport via passive diffusion
   L Arabinitol [extracellular space] <=> L Arabinitol [cytosol]

2. 4 aminobutyrate reversible transport in via proton symport
   4-Aminobutanoate [extracellular space] + H+ [extracellular space] => 4-Aminobutanoate [cytosol] + H+ [cytosol]
   Genes: contig00007_40

3. Acetaldehyde reversible transport
   Acetaldehyde [extracellular space] <=> Acetaldehyde [cytosol]
   Genes: none (spontaneous)

4. Transport of N-Acetyl-L-Glutamate, Diffusion
   N-Acetyl-L-glutamate [cytosol] <=> N-Acetyl-L-glutamate [extracellular space]

5. L alanine reversible transport via proton symport
   L-Alanine [extracellular space] + H+ [extracellular space] => L-Alanine [cytosol] + H+ [cytosol]
   Genes: contig00003_267 or contig00004_191 or contig00010_57

6. Alanine-Sodium symporter
   L-Alanine [extracellular space] + Sodium [extracellular space] => L-Alanine [cytosol] + Sodium [cytosol]
   Genes: contig00010_57

7. L arganine reversible transport via proton symport
   L-Arginine [extracellular space] + H+ [extracellular space] => L-Arginine [cytosol] + H+ [cytosol]
   Genes: contig00001_657 or contig00007_62

8. Biotin uptake
   Biotin [extracellular space] + H+ [extracellular space] => Biotin [cytosol] + H+ [cytosol]
   Genes: contig00001_347

9. Benzoate transport (diffusion)
   Benzoate [extracellular space] <=> Benzoate [cytosol]
   Genes: none (spontaneous)

10. CO2 transporter via diffusion
   CO2 [extracellular space] <=> CO2 [cytosol]
   Genes: none (spontaneous)

11. Deoxycytidine transport in via proton symport
   Deoxycytidine [extracellular space] + H+ [extracellular space] => Deoxycytidine [cytosol] + H+ [cytosol]
   Genes: contig00007_99

12. Deoxyribose transport via ABC system
   ATP [cytosol] + Deoxyribose [extracellular space] + H2O [cytosol] => ADP [cytosol] + Deoxyribose [cytosol] + H+ [cytosol] + Phosphate [cytosol]
   Genes: contig00001_199 and contig00001_200 and contig00001_201 and contig00001_202

13. Ethanolamine transport via diffusion  extracellular
   Ethanolamine [extracellular space] <=> Ethanolamine [cytosol]

14. Glycolate transport via diffusion
   Glycolate [extracellular space] <=> Glycolate [cytosol]

15. Glycerol transport via channel
   Glycerol [cytosol] <=> Glycerol [extracellular space]
   Genes: contig00003_53 or contig00005_35

16. Glycine reversible transport via proton symport
   Glycine [extracellular space] + H+ [extracellular space] => Glycine [cytosol] + H+ [cytosol]
   Genes: contig00004_16 or contig00008_105 or contig00010_57

17. Glycine transport via sodium symport
   Glycine [extracellular space] + Sodium [extracellular space] => Glycine [cytosol] + Sodium [cytosol]
   Genes: contig00010_57

18. Oxidized glutathione irreversible uniport
   Oxidized glutathione [extracellular space] => Oxidized glutathione [cytosol]

19. Guanine reversible transport via proton symport
   Guanine [extracellular space] + H+ [extracellular space] => Guanine [cytosol] + H+ [cytosol]
   Genes: contig00006_94 or contig00009_130

20. H2O transport via diffusion
   H2O [extracellular space] <=> H2O [cytosol]
   Genes: none (spontaneous)

21. Hypoxanthine reversible transport via proton symport
   H+ [extracellular space] + Hypoxanthine [extracellular space] => H+ [cytosol] + Hypoxanthine [cytosol]
   Genes: contig00006_94 or contig00009_130

22. Potassium reversible transport  via proton symport
   H+ [extracellular space] + Potassium [extracellular space] => H+ [cytosol] + Potassium [cytosol]
   Genes: contig00004_141 or (contig00001_558 and contig00012_16)

23. Lactose transport via proton symport
   H+ [extracellular space] + Lactose [extracellular space] => H+ [cytosol] + Lactose [cytosol]

24. Sodium proton antiporter  HNA is 11
   H+ [extracellular space] + Sodium [cytosol] => H+ [cytosol] + Sodium [extracellular space]
   Genes: contig00002_141 or contig00002_145 or contig00006_73 or contig00006_92 or contig00013_11 or contig00013_12 or contig00013_13 or contig00013_14 or contig00013_15 or contig00013_16 or contig00013_17

25. Ammonia reversible transport
   Ammonium [extracellular space] <=> Ammonium [cytosol]
   Genes: contig00003_36

26. NO transport (diffusion)
   Nitric oxide [extracellular space] <=> Nitric oxide [cytosol]

27. Octadecenoate  n C181  transport in via uniport
   Octadecenoate (n-C18:1) [extracellular space] <=> Octadecenoate (n-C18:1) [cytosol]

28. Phosphate reversible transport via symport
   H+ [extracellular space] + Phosphate [extracellular space] => H+ [cytosol] + Phosphate [cytosol]
   Genes: contig00004_118

29. Pantothenate reversible transport via proton symport
   H+ [extracellular space] + (R)-Pantothenate [extracellular space] => H+ [cytosol] + (R)-Pantothenate [cytosol]
   Genes: contig00004_153

30. L proline reversible transport via proton symport
   H+ [extracellular space] + L-Proline [extracellular space] => H+ [cytosol] + L-Proline [cytosol]
   Genes: contig00001_842 or contig00007_79

31. Na+/Proline-L symporter
   Sodium [extracellular space] + L-Proline [extracellular space] => Sodium [cytosol] + L-Proline [cytosol]
   Genes: contig00001_842

32. Spermidine transport in via proton antiport
   H+ [extracellular space] + Spermidine [cytosol] => H+ [cytosol] + Spermidine [extracellular space]
   Genes: contig00002_116

33. Succinate transport via proton symport
   H+ [extracellular space] + Succinate [extracellular space] => H+ [cytosol] + Succinate [cytosol]
   Genes: contig00003_152

34. Urea transport via facilitate diffusion
   Urea [extracellular space] <=> Urea [cytosol]
   Genes: contig00001_23

35. Uridine transport in via proton symport
   H+ [extracellular space] + Uridine [extracellular space] => H+ [cytosol] + Uridine [cytosol]
   Genes: contig00007_99

Genes: contig00007_40, contig00003_267, contig00004_191, contig00010_57, contig00001_657, contig00007_62, contig00001_347, contig00007_99, contig00001_199, contig00001_200, contig00001_201, contig00001_202, contig00003_53, contig00005_35, contig00004_16, contig00008_105, contig00006_94, contig00009_130, contig00004_141, contig00001_558, contig00012_16, contig00002_141, contig00002_145, contig00006_73, contig00006_92, contig00013_11, contig00013_12, contig00013_13, contig00013_14, contig00013_15, contig00013_16, contig00013_17, contig00003_36, contig00004_118, contig00004_153, contig00001_842, contig00007_79, contig00002_116, contig00003_152, contig00001_23